One subsystem of Gut microbiome atlas model msp_0543c, a genome-scale metabolic model of Alistipes sp. CHKCI003 (metagenomic species pangenome msp_0543c): 8 reactions.
The model file names no subsystems; reactions are grouped by the subsystem or pathway that their identifiers have in BiGG, VMH, KEGG or MetaCyc, so a group may be only a fragment of its pathway.

- ATP + Ala-Ala + UDP-N-acetylmuramoyl-L-alanyl-D-glutamyl-L-lysine => ADP + Phosphate + H+ + UDP-N-acetylmuramoyl-L-alanyl-D-glutamyl-L-lysyl-D-alanyl-D-alanine in the cytosol. UDP-N-acetylmuramoyl-L-alanyl-D-glutamyl-L-lysine:alanyl-D-alanine (EC 6.3.2.10), no gene assigned.
- ATP + Ala-Ala + UDP-N-acetylmuramoyl-L-alanyl-gamma-D-glutamyl-L-lysine => ADP + Phosphate + H+ + UDPMurAc(oyl-L-Ala-D-gamma-Glu-L-Lys-D-Ala-D-Ala) in the cytosol. UDP-N-acetylmuramoyl-L-alanyl-D-glutamyl-L-lysine:alanyl-D-alanine (EC 6.3.2.10), no gene assigned.
- Undecaprenylphosphate + UDPMurAc(oyl-L-Ala-D-gamma-Glu-L-Lys-D-Ala-D-Ala) <=> UMP + MurAc(oyl-L-Ala-D-gamma-Glu-L-Lys-D-Ala-D-Ala)-diphospho- undecaprenol in the cytosol. UDPMurAc(oyl-L-Ala-D-gamma-Glu-L-Lys-D-Ala-D-Ala):undecaprenyl- (EC 2.7.8.13), no gene assigned.
- Undecaprenylphosphate + UDP-N-acetylmuramoyl-L-alanyl-D-glutamyl-6-carboxy-L-lysyl-D-alanyl- D-alanine <=> UMP + Undecaprenyl-diphospho-N-acetylmuramoyl-L-alanyl-D-glutamyl-meso-2-6-diaminopimeloyl-D-alanyl-D-alanine in the cytosol. UDPMurAc(oyl-L-Ala-D-gamma-Glu-L-Lys-D-Ala-D-Ala):undecaprenyl- (EC 2.7.8.13), no gene assigned.
- UDP-N-acetylglucosamine + Undecaprenyl-diphospho-N-acetylmuramoyl-L-alanyl-D-glutamyl-meso-2-6-diaminopimeloyl-D-alanyl-D-alanine <=> UDP + Undecaprenyl-diphospho-N-acetylmuramoyl--N-acetylglucosamine-L-ala-D-glu-meso-2-6-diaminopimeloyl-D-ala-D-ala in the cytosol. UDP-N-acetylglucosamine-N-acetylmuramyl-(pentapeptide)pyrophosphoryl-undecaprenol N-acetylglucosamine transferase (EC 2.4.1.227), no gene assigned.
- UDP-N-acetylglucosamine + MurAc(oyl-L-Ala-D-gamma-Glu-L-Lys-D-Ala-D-Ala)-diphospho- undecaprenol <=> UDP + Undecaprenyl-diphospho-N-acetylmuramoyl-(N-acetylglucosamine)-L-alanyl-gamma-D-glutamyl-L-lysyl-D-alanyl-D-alanine in the cytosol. UDP-N-acetylglucosamine-N-acetylmuramyl-(pentapeptide)pyrophosphoryl-undecaprenol N-acetylglucosamine transferase (EC 2.4.1.227), no gene assigned.
- ATP + NH3 + Undecaprenyl-diphospho-N-acetylmuramoyl-(N-acetylglucosamine)-L-alanyl-gamma-D-glutamyl-L-lysyl-D-alanyl-D-alanine => ADP + Phosphate + H+ + Undecaprenyl-diphospho-N-acetylmuramoyl-(N-acetylglucosamine)-L-alanyl-D-isoglutaminyl-L-lysyl-D-alanyl-D-alanine in the cytosol. Undecaprenyl-diphospho-N-acetylmuramoyl-(N-acetylglucosamine)- (EC 6.3.1.2), no gene assigned.
- H2O + Bactoprenyl diphosphate => Phosphate + H+ + Undecaprenylphosphate in the cytosol. Undecaprenyl-diphosphate phosphohydrolase (EC 3.6.1.27), no gene assigned.

Subsystem: Peptidoglycan biosynthesis